# Sulfur cycle - Corynebacterium gottingense
KEGG pathway cgoi01320
Organism: Corynebacterium gottingense (Prokaryotes > Bacteria > Actinomycetota > Corynebacterium)
Genes are placed on KEGG's reference pathway by orthology. The organism may not use every step.
Only part of this genome's gene assignments is listed here.
Class: Pathway map

Assimilatory sulfate reduction, sulfate => H2S (module M00176, partly present):
1. Sulfate => Adenylyl sulfate. ATP + Sulfate <=> Diphosphate + Adenylyl sulfate (R00529, EC 2.7.7.4). Catalysed by sulfate adenylyltransferase subunit 1: cysNC (CGOTT_10530); sulfate adenylyltransferase subunit 2: cysD (CGOTT_10535).
2. Adenylyl sulfate => 3'-Phosphoadenylyl sulfate. Reaction R00509.
3. 3'-Phosphoadenylyl sulfate => Sulfite. Thioredoxin + 3'-Phosphoadenylyl sulfate <=> Thioredoxin disulfide + Sulfite + Adenosine 3',5'-bisphosphate (R02021, EC 1.8.4.8). Catalysed by phosphoadenosine phosphosulfate reductase: cysH (CGOTT_10540).
4. Sulfite => Hydrogen sulfide. Hydrogen sulfide + 6 Oxidized ferredoxin + 3 H2O <=> Sulfite + 6 Reduced ferredoxin + 6 H+ (R00859, EC 1.8.7.1). Catalysed by sulfite reductase (ferredoxin): sir (CGOTT_10550).

Further reactions:
  Hydrogen sulfide => L-Cysteine. O-Acetyl-L-serine + Hydrogen sulfide <=> L-Cysteine + Acetate (R00897, EC 2.5.1.47). Catalysed by cysteine synthase: cysK1 (CGOTT_09660).

Modules complete in this genome:
  Cysteine biosynthesis, serine => cysteine (M00021)
